One subsystem of AGORA 1.03 Kingella oralis ATCC 51147, a genome-scale metabolic model of Kingella oralis ATCC 51147: 63 reactions and 24 genes.

- ATP + Deoxycytidine <-> ADP + dCMP + proton in the cytosol. deoxycytidine kinase, no gene assigned.
- ATP + dCMP <-> ADP + dCDP in the cytosol. Cytidylate Kinase (dCMP) (EC 2.7.4.13, 2.7.4.14, 2.7.4.25), encoded by g.2656.peg.1845.
- AMP + dCTP <-> ADP + dCDP in the cytosol. adenylate kinase (dCTP), encoded by 629741.3.peg.2295.
- ATP + dCDP <-> ADP + dCTP in the cytosol. Nucleoside-Diphosphate Kinase (ATP:dCDP) (EC 2.7.4.6), no gene assigned.
- dCTP + Water + proton -> dUTP + Ammonium in the cytosol. dCTP deaminase (EC 3.5.4.13), encoded by g.2656.peg.164.
- AMP + dUTP <-> ADP + dUDP in the cytosol. adenylate kinase (dUTP), encoded by 629741.3.peg.2295.
- ATP + dUDP <-> ADP + dUTP in the cytosol. Nucleoside-Diphosphate Kinase (ATP:dUDP) (EC 2.7.4.6), no gene assigned.
- ATP + dUMP <-> ADP + dUDP in the cytosol. ATP:dUMP Phosphotransferase, encoded by g.2656.peg.172.
- AMP + ATP <-> 2 ADP in the cytosol. Adenylate Kinase (EC 2.7.4.3), encoded by 629741.3.peg.2295.
- AMP + GTP <-> ADP + GDP in the cytosol. Adentylate Kinase (GTP) (EC 2.7.4.10, 2.7.4.4), encoded by 629741.3.peg.2295.
- ADPribose + Water -> AMP + 2 proton + alpha-D-Ribose 5-phosphate in the cytosol. ADPribose Diphosphatase (EC 3.6.1.13), encoded by g.2656.peg.1042.
- L-aspartate(1-) + GTP + IMP -> N6-(1,2-Dicarboxyethyl)-AMP + GDP + 2 proton + hydrogenphosphate in the cytosol. Adenylosuccinate Synthase (EC 6.3.4.4), encoded by 629741.3.peg.1247.
- P(1),P(4)-bis(5-adenosyl) tetraphosphate(4-) + Water -> 2 ADP + 2 proton in the cytosol. Ap4A hydrolase (EC 3.6.1.41), encoded by g.2656.peg.2305.
- Water + adenosine 3,5-bismonophosphate(4-) -> AMP + hydrogenphosphate in the cytosol. 3, 5-Bisphosphate Nucleotidase (EC 3.1.3.7, 3.1.3.97), encoded by unknown gene.
- ATP + CMP <-> ADP + CDP in the cytosol. Cytidylate Kinase (CMP) (EC 2.7.4.14, 2.7.4.25), encoded by g.2656.peg.1845.
- AMP + CTP <-> ADP + CDP in the cytosol. adenylate kinase (CTP), encoded by 629741.3.peg.2295.
- ATP + CDP <-> ADP + CTP in the cytosol. Nucleoside-Diphosphate Kinase (ATP:CDP) (EC 2.7.4.6), no gene assigned.
- CTP + Water + proton -> Ammonium + UTP in the cytosol. dCTP deaminase (EC 3.5.4.13), encoded by g.2656.peg.164.
- ATP + Ammonium + UTP -> ADP + CTP + 2 proton + hydrogenphosphate in the cytosol. CTP Synthase (NH3) (EC 6.3.4.2), encoded by g.2656.peg.808 or g.2656.peg.803.
- CTP + Reduced thioredoxin -> dCTP + Water + Oxidized thioredoxin in the cytosol. ribonucleoside-triphosphate reductase (CTP) (EC 1.17.4.2), encoded by g.2656.peg.423.
- ATP + UDP <-> ADP + UTP in the cytosol. Nucleoside-Diphosphate Kinase (ATP:UDP) (EC 2.7.4.6), no gene assigned.
- Reduced thioredoxin + UTP -> dUTP + Water + Oxidized thioredoxin in the cytosol. ribonucleoside-triphosphate reductase (UTP) (EC 1.17.4.2), encoded by g.2656.peg.423.
- AMP + UTP <-> ADP + UDP in the cytosol. Uridine triphosphate:AMP phosphotransferase, encoded by 629741.3.peg.2295.
- CDP + Reduced thioredoxin -> dCDP + Water + Oxidized thioredoxin in the cytosol. Ribonucleoside-Diphosphate Reductase (CDP) (EC 1.17.4.1), encoded by g.2656.peg.588 or g.2656.peg.146.
- Deoxyuridine + hydrogenphosphate <-> 2-Deoxy-D-ribose 1-phosphate + uracil in the cytosol. Deoxyuridine Phosphorylase (EC 2.4.2.1, 2.4.2.2, 2.4.2.3), encoded by g.2656.peg.1415.
- Water + IMP + Nicotinamide adenine dinucleotide -> proton + Nicotinamide adenine dinucleotide - reduced + Xanthosine 5-phosphate in the cytosol. IMP Dehydrogenase (EC 1.1.1.205), encoded by 629741.3.peg.28.
- ATP + L-glutamine + Water + Xanthosine 5-phosphate -> AMP + L-glutamate(1-) + GMP + 2 proton + Diphosphate in the cytosol. GMP Synthase (EC 6.3.5.2), encoded by 629741.3.peg.528.
- ATP + GMP <-> ADP + GDP in the cytosol. Guanylate Kinase (GMP:ATP) (EC 2.7.4.8), encoded by g.2656.peg.172 or g.2656.peg.172.
- dATP + GMP <-> dADP + GDP in the cytosol. guanylate kinase (GMPdATP) (EC 2.7.4.8), encoded by g.2656.peg.172.
- AMP + dATP <-> ADP + dADP in the cytosol. adenylate kinase (dATP), encoded by 629741.3.peg.2295.
- ATP + dADP <-> ADP + dATP in the cytosol. Nucleoside-Diphosphate Kinase (ATP:dADP) (EC 2.7.4.6), no gene assigned.
- ATP + dAMP(2-) <-> ADP + dADP in the cytosol. ATP:AMP Phosphotransferase Ec:2.7.4.11, encoded by g.2656.peg.1804.
- GMP + Water -> Guanosine + hydrogenphosphate in the cytosol. 5-Nucleotidase (GMP) (EC 3.1.3.5), encoded by g.2656.peg.1099.
- ATP + Guanosine -> ADP + GMP + proton in the cytosol. guanosine kinase (EC 2.7.1.73), no gene assigned.
- Guanosine + Water + proton <-> Ammonium + xanthosine in the cytosol. Guanosine Aminohydrolase (EC 3.5.4.15), encoded by g.2656.peg.812.
- hydrogenphosphate + xanthosine <-> alpha-D-Ribose 1-phosphate + Xanthine in the cytosol. Purine-Nucleoside Phosphorylase (Xanthosine) (EC 2.4.2.-, 2.4.2.1), encoded by g.2656.peg.1415.
- Adenosine + hydrogenphosphate <-> Adenine + alpha-D-Ribose 1-phosphate in the cytosol. Purine-Nucleoside Phosphorylase (Adenosine) (EC 2.4.2.1), encoded by g.2656.peg.1415.
- Water + Xanthosine 5-phosphate -> hydrogenphosphate + xanthosine in the cytosol. 5-Nucleotidase (XMP) (EC 3.1.3.5), encoded by g.2656.peg.1099.
- ATP + GDP <-> ADP + GTP in the cytosol. Nucleoside-Diphosphate Kinase (ATP:GDP) (EC 2.7.4.6), no gene assigned.
- dAMP(2-) + Water -> 2-deoxyadenosine + hydrogenphosphate in the cytosol. 5-Nucleotidase (dAMP) (EC 3.1.3.5, 3.1.3.89), encoded by g.2656.peg.1099.
- AMP + Water -> Adenosine + hydrogenphosphate in the cytosol. 5-Nucleotidase (AMP) (EC 3.1.3.5), encoded by g.2656.peg.1099.
- Adenosine + ATP -> ADP + AMP + proton in the cytosol. Adenosine Kinase (EC 2.7.1.20, 2.7.1.74), encoded by g.2656.peg.2368.
- Water + Guanosine 3,5-bis(diphosphate) -> GDP + Diphosphate in the cytosol. guanosine-3,5-bis(diphosphate) 3-diphosphatase (EC 3.1.7.2), encoded by g.2656.peg.578.
- ADP + Reduced thioredoxin -> dADP + Water + Oxidized thioredoxin in the cytosol. Ribonucleoside-Diphosphate Reductase (ADP) (EC 1.17.4.1), encoded by g.2656.peg.588 or g.2656.peg.146.
- GDP + Reduced thioredoxin -> dGDP + Water + Oxidized thioredoxin in the cytosol. Ribonucleoside-Diphosphate Reductase (GDP) (EC 1.17.4.1), encoded by g.2656.peg.588 or g.2656.peg.146.
- AMP + dGTP <-> ADP + dGDP in the cytosol. adenylate kinase (dGTP), encoded by 629741.3.peg.2295.
- ATP + dGMP <-> ADP + dGDP in the cytosol. Deoxyguanylate Kinase (dGMP:ATP) (EC 2.7.4.12, 2.7.4.13, 2.7.4.8), encoded by g.2656.peg.172 or g.2656.peg.172.
- ATP + dGDP <-> ADP + dGTP in the cytosol. Nucleoside-Diphosphate Kinase (ATP:dGDP) (EC 2.7.4.6), no gene assigned.
- dGTP + Water -> Deoxyguanosine + triphosphate(5-) in the cytosol. Nucleoside triphosphate tripolyhydrolase (EC 3.1.5.1), encoded by g.2656.peg.497.
- ATP + Deoxyguanosine -> ADP + dGMP + proton in the cytosol. ATP:Deoxyguanosine 5-Phosphotransferase, no gene assigned.
- dGMP + Water -> Deoxyguanosine + hydrogenphosphate in the cytosol. 5-Nucleotidase (dGMP) (EC 3.1.3.5, 3.1.3.89), encoded by g.2656.peg.1099.
- AMP + triphosphate(5-) <-> ADP + Diphosphate in the cytosol. adenylate kinase (Inorganic triphosphate) (EC 2.7.4.3), encoded by g.2656.peg.1804.
- Reduced thioredoxin + UDP -> dUDP + Water + Oxidized thioredoxin in the cytosol. Ribonucleoside-Diphosphate Reductase (UDP) (EC 1.17.4.1), encoded by g.2656.peg.588 or g.2656.peg.146.
- ATP + Reduced thioredoxin -> dATP + Water + Oxidized thioredoxin in the cytosol. ribonucleoside-triphosphate reductase (ATP) (EC 1.17.4.2), encoded by g.2656.peg.423.
- GTP + Reduced thioredoxin -> dGTP + Water + Oxidized thioredoxin in the cytosol. ribonucleoside-triphosphate reductase (GTP) (EC 1.17.4.2), encoded by g.2656.peg.423.
- ATP + Thymidine -> ADP + dTMP + proton in the cytosol. Thymidine Kinase (ATP:Thymidine) (EC 2.7.1.145, 2.7.1.21), no gene assigned.
- ATP + dTMP -> ADP + dTDP in the cytosol. DTMP Kinase (EC 2.7.4.12, 2.7.4.13, 2.7.4.9), encoded by g.2656.peg.2891.
- AMP + dTTP <-> ADP + dTDP in the cytosol. adenylate kinase (dTTP), encoded by 629741.3.peg.2295.
- ATP + dTDP <-> ADP + dTTP in the cytosol. Nucleoside-Diphosphate Kinase (ATP:dTDP) (EC 2.7.4.6), no gene assigned.
- dUMP + 5,10-Methylenetetrahydrofolate -> 7,8-Dihydrofolate + dTMP in the cytosol. Thymidylate Synthase (EC 2.1.1.45), encoded by g.2656.peg.895.
- ATP + UMP <-> ADP + UDP in the cytosol. UMP Kinase (EC 2.7.4.14, 2.7.4.22, 2.7.4.4), encoded by 629741.3.peg.2491.
- Cytidine + ITP(3-) -> CMP + proton + IDP(3-) in the cytosol. ITPcytidine 5-phosphotransferase, encoded by g.2656.peg.1845.
- ATP + IDP(3-) <-> ADP + ITP(3-) in the cytosol. Nucleoside-Diphosphate Kinase (ATP:IDP) (EC 2.7.4.6), no gene assigned.

Subsystem: Nucleotide interconversion